One subsystem of SRR9206423.asm1 (Gibbons-Lab/2021_microbiome_course_data), a genome-scale metabolic model of an organism or community that the file does not name: 223 reactions and 82 genes (part 2 of 2).
The model file names no subsystems; reactions are grouped by the subsystem or pathway that their identifiers have in BiGG, VMH, KEGG or MetaCyc, so a group may be only a fragment of its pathway.

123. Phosphatidate transport via ABC system (n-C14:1, periplasm)
   ATP [cytosol] + H2O [cytosol] + 1,2-ditetradec-7-enoyl-sn-glycerol 3-phosphate [cytosol] → ADP [cytosol] + H+ [cytosol] + 1,2-ditetradec-7-enoyl-sn-glycerol 3-phosphate [periplasm] + Phosphate [cytosol]
   Genes: k141_133_32

124. Phosphatidate transport via ABC system (n-C16:0, periplasm)
   ATP [cytosol] + H2O [cytosol] + 1,2-dihexadecanoyl-sn-glycerol 3-phosphate [cytosol] → ADP [cytosol] + H+ [cytosol] + 1,2-dihexadecanoyl-sn-glycerol 3-phosphate [periplasm] + Phosphate [cytosol]
   Genes: k141_133_32

125. Phosphatidate transport via ABC system (n-C16:1, periplasm)
   ATP [cytosol] + H2O [cytosol] + 1,2-dihexadec-9-enoyl-sn-glycerol 3-phosphate [cytosol] → ADP [cytosol] + H+ [cytosol] + 1,2-dihexadec-9-enoyl-sn-glycerol 3-phosphate [periplasm] + Phosphate [cytosol]
   Genes: k141_133_32

126. Phosphatidate transport via ABC system (n-C18:0, periplasm)
   ATP [cytosol] + H2O [cytosol] + 1,2-dioctadecanoyl-sn-glycerol 3-phosphate [cytosol] → ADP [cytosol] + H+ [cytosol] + 1,2-dioctadecanoyl-sn-glycerol 3-phosphate [periplasm] + Phosphate [cytosol]
   Genes: k141_133_32

127. Phosphatidate transport via ABC system (n-C18:1, periplasm)
   ATP [cytosol] + H2O [cytosol] + 1,2-dioctadec-11-enoyl-sn-glycerol 3-phosphate [cytosol] → ADP [cytosol] + H+ [cytosol] + 1,2-dioctadec-11-enoyl-sn-glycerol 3-phosphate [periplasm] + Phosphate [cytosol]
   Genes: k141_133_32

128. Phosphatidylethanolamine transport via ABC system (n-C12:0, periplasm)
   ATP [cytosol] + H2O [cytosol] + Phosphatidylethanolamine (didodecanoyl, n-C12:0) [cytosol] → ADP [cytosol] + H+ [cytosol] + Phosphatidylethanolamine (didodecanoyl, n-C12:0) [periplasm] + Phosphate [cytosol]
   Genes: k141_133_32

129. Phosphatidylethanolamine transport via ABC system (n-C14:0, periplasm)
   ATP [cytosol] + H2O [cytosol] + Phosphatidylethanolamine (ditetradecanoyl, n-C14:0) [cytosol] → ADP [cytosol] + H+ [cytosol] + Phosphatidylethanolamine (ditetradecanoyl, n-C14:0) [periplasm] + Phosphate [cytosol]
   Genes: k141_133_32

130. Phosphatidylethanolamine transport via ABC system (n-C14:1, periplasm)
   ATP [cytosol] + H2O [cytosol] + Phosphatidylethanolamine (ditetradec-7-enoyl, n-C14:1) [cytosol] → ADP [cytosol] + H+ [cytosol] + Phosphatidylethanolamine (ditetradec-7-enoyl, n-C14:1) [periplasm] + Phosphate [cytosol]
   Genes: k141_133_32

131. Phosphatidylethanolamine transport via ABC system (n-C16:0, periplasm)
   ATP [cytosol] + H2O [cytosol] + Phosphatidylethanolamine (dihexadecanoyl, n-C16:0) [cytosol] → ADP [cytosol] + H+ [cytosol] + Phosphatidylethanolamine (dihexadecanoyl, n-C16:0) [periplasm] + Phosphate [cytosol]
   Genes: k141_133_32

132. Phosphatidylethanolamine transport via ABC system (n-C16:1, periplasm)
   ATP [cytosol] + H2O [cytosol] + Phosphatidylethanolamine (dihexadec-9enoyl, n-C16:1) [cytosol] → ADP [cytosol] + H+ [cytosol] + Phosphatidylethanolamine (dihexadec-9enoyl, n-C16:1) [periplasm] + Phosphate [cytosol]
   Genes: k141_133_32

133. Phosphatidylethanolamine transport via ABC system (n-C18:0, periplasm)
   ATP [cytosol] + H2O [cytosol] + Phosphatidylethanolamine (dioctadecanoyl, n-C18:0) [cytosol] → ADP [cytosol] + H+ [cytosol] + Phosphatidylethanolamine (dioctadecanoyl, n-C18:0) [periplasm] + Phosphate [cytosol]
   Genes: k141_133_32

134. Phosphatidylethanolamine transport via ABC system (n-C18:1, periplasm)
   ATP [cytosol] + H2O [cytosol] + Phosphatidylethanolamine (dioctadec-11-enoyl, n-C18:1) [cytosol] → ADP [cytosol] + H+ [cytosol] + Phosphatidylethanolamine (dioctadec-11-enoyl, n-C18:1) [periplasm] + Phosphate [cytosol]
   Genes: k141_133_32

135. Phosphatidylglycerol transport via ABC system (n-C12:0, periplasm)
   ATP [cytosol] + H2O [cytosol] + Phosphatidylglycerol (didodecanoyl, n-C12:0) [cytosol] → ADP [cytosol] + H+ [cytosol] + Phosphatidylglycerol (didodecanoyl, n-C12:0) [periplasm] + Phosphate [cytosol]
   Genes: k141_133_32

136. Phosphatidylglycerol transport via ABC system (n-C14:0, periplasm)
   ATP [cytosol] + H2O [cytosol] + Phosphatidylglycerol (ditetradecanoyl, n-C14:0) [cytosol] → ADP [cytosol] + H+ [cytosol] + Phosphatidylglycerol (ditetradecanoyl, n-C14:0) [periplasm] + Phosphate [cytosol]
   Genes: k141_133_32

137. Phosphatidylglycerol transport via ABC system (n-C14:1, periplasm)
   ATP [cytosol] + H2O [cytosol] + Phosphatidylglycerol (ditetradec-7-enoyl, n-C14:1) [cytosol] → ADP [cytosol] + H+ [cytosol] + Phosphatidylglycerol (ditetradec-7-enoyl, n-C14:1) [periplasm] + Phosphate [cytosol]
   Genes: k141_133_32

138. Phosphatidylglycerol transport via ABC system (n-C16:0, periplasm)
   ATP [cytosol] + H2O [cytosol] + Phosphatidylglycerol (dihexadecanoyl, n-C16:0) [cytosol] → ADP [cytosol] + H+ [cytosol] + Phosphatidylglycerol (dihexadecanoyl, n-C16:0) [periplasm] + Phosphate [cytosol]
   Genes: k141_133_32

139. Phosphatidylglycerol transport via ABC system (n-C16:1, periplasm)
   ATP [cytosol] + H2O [cytosol] + Phosphatidylglycerol (dihexadec-9-enoyl, n-C16:1) [cytosol] → ADP [cytosol] + H+ [cytosol] + Phosphatidylglycerol (dihexadec-9-enoyl, n-C16:1) [periplasm] + Phosphate [cytosol]
   Genes: k141_133_32

140. Phosphatidylglycerol transport via ABC system (n-C18:0, periplasm)
   ATP [cytosol] + H2O [cytosol] + Phosphatidylglycerol (dioctadecanoyl, n-C18:0) [cytosol] → ADP [cytosol] + H+ [cytosol] + Phosphatidylglycerol (dioctadecanoyl, n-C18:0) [periplasm] + Phosphate [cytosol]
   Genes: k141_133_32

141. Phosphatidylglycerol transport via ABC system (n-C18:1, periplasm)
   ATP [cytosol] + H2O [cytosol] + Phosphatidylglycerol (dioctadec-11-enoyl, n-C18:1) [cytosol] → ADP [cytosol] + H+ [cytosol] + Phosphatidylglycerol (dioctadec-11-enoyl, n-C18:1) [periplasm] + Phosphate [cytosol]
   Genes: k141_133_32

142. Phosphatidylglycerophosphate transport via ABC system (n-C12:0, periplasm)
   ATP [cytosol] + H2O [cytosol] + Phosphatidylglycerophosphate (didodecanoyl, n-C12:0) [cytosol] → ADP [cytosol] + H+ [cytosol] + Phosphatidylglycerophosphate (didodecanoyl, n-C12:0) [periplasm] + Phosphate [cytosol]
   Genes: k141_133_32

143. Phosphatidylglycerophosphate transport via ABC system (n-C14:0, periplasm)
   ATP [cytosol] + H2O [cytosol] + Phosphatidylglycerophosphate (ditetradecanoyl, n-C14:0) [cytosol] → ADP [cytosol] + H+ [cytosol] + Phosphatidylglycerophosphate (ditetradecanoyl, n-C14:0) [periplasm] + Phosphate [cytosol]
   Genes: k141_133_32

144. Phosphatidylglycerophosphate transport via ABC system (n-C14:1, periplasm)
   ATP [cytosol] + H2O [cytosol] + Phosphatidylglycerophosphate (ditetradec-7-enoyl, n-C14:1) [cytosol] → ADP [cytosol] + H+ [cytosol] + Phosphatidylglycerophosphate (ditetradec-7-enoyl, n-C14:1) [periplasm] + Phosphate [cytosol]
   Genes: k141_133_32

145. Phosphatidylglycerophosphate transport via ABC system (n-C16:0, periplasm)
   ATP [cytosol] + H2O [cytosol] + Phosphatidylglycerophosphate (dihexadecanoyl, n-C16:0) [cytosol] → ADP [cytosol] + H+ [cytosol] + Phosphatidylglycerophosphate (dihexadecanoyl, n-C16:0) [periplasm] + Phosphate [cytosol]
   Genes: k141_133_32

146. Phosphatidylglycerophosphate transport via ABC system (n-C16:1, periplasm)
   ATP [cytosol] + H2O [cytosol] + Phosphatidylglycerophosphate (dihexadec-9-enoyl, n-C16:1) [cytosol] → ADP [cytosol] + H+ [cytosol] + Phosphatidylglycerophosphate (dihexadec-9-enoyl, n-C16:1) [periplasm] + Phosphate [cytosol]
   Genes: k141_133_32

147. Phosphatidylglycerophosphate transport via ABC system (n-C18:0, periplasm)
   ATP [cytosol] + H2O [cytosol] + Phosphatidylglycerophosphate (dioctadecanoyl, n-C18:0) [cytosol] → ADP [cytosol] + H+ [cytosol] + Phosphatidylglycerophosphate (dioctadecanoyl, n-C18:0) [periplasm] + Phosphate [cytosol]
   Genes: k141_133_32

148. Phosphatidylglycerophosphate transport via ABC system (n-C18:1, periplasm)
   ATP [cytosol] + H2O [cytosol] + Phosphatidylglycerophosphate (dioctadec-11-enoyl, n-C18:1) [cytosol] → ADP [cytosol] + H+ [cytosol] + Phosphatidylglycerophosphate (dioctadec-11-enoyl, n-C18:1) [periplasm] + Phosphate [cytosol]
   Genes: k141_133_32

149. Phosphate transport in via three Na+ symporter (periplasm)
   3 Sodium [periplasm] + Phosphate [periplasm] → 3 Sodium [cytosol] + Phosphate [cytosol]
   Genes: k141_22_13

150. Inorganic diphosphatase (one proton translocation) (periplasm), EC 3.6.1.1
   H2O [cytosol] + Diphosphate [cytosol] → H+ [periplasm] + 2 Phosphate [cytosol]
   Genes: k141_133_6

151. L-Prolinylglycine (Pro-Gly) transport via ABC system (periplasm)
   ATP [cytosol] + H2O [cytosol] + L-Prolinylglycine [periplasm] → ADP [cytosol] + H+ [cytosol] + Phosphate [cytosol] + L-Prolinylglycine [cytosol]
   Genes: k141_33_139

152. L-proline transport via ABC system (periplasm)
   ATP [cytosol] + H2O [cytosol] + L-Proline [periplasm] → ADP [cytosol] + H+ [cytosol] + Phosphate [cytosol] + L-Proline [cytosol]
   Genes: k141_128_7 or k141_67_55 or k141_96_34 or (k141_128_6 and k141_128_7) or (k141_128_5 and k141_128_6 and k141_128_7)

153. Putrescine transport via ABC system (periplasm), EC 3.6.3.31
   ATP [cytosol] + H2O [cytosol] + Putrescine [periplasm] → ADP [cytosol] + H+ [cytosol] + Phosphate [cytosol] + Putrescine [cytosol]
   Genes: k141_8_27 or (k141_69_32 and k141_8_25) or (k141_8_25 and k141_8_27) or (k141_8_26 and k141_8_27) or (k141_69_32 and k141_8_25 and k141_8_26) or (k141_78_15 and k141_8_25 and k141_8_26) or (k141_8_25 and k141_8_26 and k141_8_27)

154. P methyltoluene passive diffusion
   P-methyltoluene [periplasm] → P-methyltoluene [cytosol]

155. R 3 Hydroxyphenyl acid transport diffusion C100   periplasm
   3 Hydroxy 10 phenyldecanoic acid [periplasm] ⇌ 3 Hydroxy 10 phenyldecanoic acid [cytosol]

156. R 3 Hydroxyphenyl acid transport diffusion C50   periplasm
   3 Hydroxy 5 phenylpentanoic acic [periplasm] ⇌ 3 Hydroxy 5 phenylpentanoic acic [cytosol]

157. R 3 Hydroxyphenyl acid transport diffusion C60   periplasm
   3 Hydroxy 6 phenylhexanoic acid [periplasm] ⇌ 3 Hydroxy 6 phenylhexanoic acid [cytosol]

158. R 3 Hydroxyphenyl acid transport diffusion C70   periplasm
   3 Hydroxy 7 phenylheptanoic acid [periplasm] ⇌ 3 Hydroxy 7 phenylheptanoic acid [cytosol]

159. R 3 Hydroxyphenyl acid transport diffusion C80   periplasm
   3 Hydroxy 8 phenyloctanoic acid [periplasm] ⇌ 3 Hydroxy 8 phenyloctanoic acid [cytosol]

160. R 3 Hydroxyphenyl acid transport diffusion C90   periplasm
   3 Hydroxy 9 phenylnonanoic acid [periplasm] ⇌ 3 Hydroxy 9 phenylnonanoic acid [cytosol]

161. D-ribose transport via ABC system (periplasm), EC 3.6.3.17
   ATP [cytosol] + H2O [cytosol] + D-Ribose [periplasm] → ADP [cytosol] + H+ [cytosol] + Phosphate [cytosol] + D-Ribose [cytosol]
   Genes: k141_133_11 or k141_137_201 or k141_49_27

162. L-rhamnose transport via proton symport (periplasm)
   H+ [periplasm] + L-Rhamnose [periplasm] → H+ [cytosol] + L-Rhamnose [cytosol]
   Genes: k141_118_87

163. Salmochelin S4 transport via ABC system periplasm
   ATP [cytosol] + H2O [cytosol] + Salmochelin-S4 [cytosol] → ADP [cytosol] + H+ [cytosol] + Phosphate [cytosol] + Salmochelin-S4 [periplasm]
   Genes: k141_133_32

164. Sulfite transport via ABC system (periplasm)
   ATP [cytosol] + H2O [cytosol] + Sulfite [periplasm] → ADP [cytosol] + H+ [cytosol] + Phosphate [cytosol] + Sulfite [cytosol]
   Genes: k141_52_113

165. Sulfate transport via sodium symport
   Sodium [periplasm] + Sulfate [periplasm] → Sodium [cytosol] + Sulfate [cytosol]
   Genes: k141_49_3

166. Sucrose transport via PEP:Pyr  (periplasm)
   Phosphoenolpyruvate [cytosol] + Sucrose [periplasm] → Pyruvate [cytosol] + Sucrose 6-phosphate [cytosol]
   Genes: k141_87_42

167. D-tartrate transport via proton symport (3 H) (periplasm)
   3 H+ [periplasm] + D-tartrate [periplasm] → 3 H+ [cytosol] + D-tartrate [cytosol]
   Genes: k141_47_7

168. Thymidine transport in via proton symport (periplasm)
   H+ [periplasm] + Thymidine [periplasm] → H+ [cytosol] + Thymidine [cytosol]
   Genes: k141_12_56

169. L-threonine transport via ABC system (periplasm)
   ATP [cytosol] + H2O [cytosol] + L-Threonine [periplasm] → ADP [cytosol] + H+ [cytosol] + Phosphate [cytosol] + L-Threonine [cytosol]
   Genes: k141_52_115 or (k141_49_27 and k141_52_115)

170. Trinitrotoluene transport via diffusion  periplasm to cytosol  irreversible
   2 4 6 Trinitrotoluene [periplasm] → 2 4 6 Trinitrotoluene [cytosol]

171. Toluene transport via diffusion
   Toluene [periplasm] → Toluene [cytosol]

172. Trehalose transport via PEP:Pyr PTS (periplasm), EC 2.7.1.69
   Phosphoenolpyruvate [cytosol] + Trehalose [periplasm] → Pyruvate [cytosol] + Alpha,alpha'-Trehalose 6-phosphate [cytosol]
   Genes: k141_87_42

173. Tetracycline transport
   H+ [periplasm] + Tetracycline [periplasm] → H+ [cytosol] + Tetracycline [cytosol]

174. Uric acid transporter
   H+ [periplasm] + Urate [periplasm] → H+ [cytosol] + Urate [cytosol]
   Genes: k141_118_26

175. Uracil transport in via proton symport (periplasm)
   H+ [periplasm] + Uracil [periplasm] → H+ [cytosol] + Uracil [cytosol]
   Genes: k141_118_26 or k141_81_121

176. Urea transport via facilitate diffusion (periplasm)
   Urea [periplasm] ⇌ Urea [cytosol]
   Genes: k141_79_166

177. Uridine transport in via proton symport (periplasm)
   H+ [periplasm] + Uridine [periplasm] → H+ [cytosol] + Uridine [cytosol]
   Genes: k141_12_56

178. L-valine transport via ABC system (periplasm)
   ATP [cytosol] + H2O [cytosol] + L-Valine [periplasm] → ADP [cytosol] + H+ [cytosol] + Phosphate [cytosol] + L-Valine [cytosol]
   Genes: k141_52_115 or k141_67_55 or (k141_49_27 and k141_52_115) or (k141_52_115 and k141_96_34)

179. Xanthine transport in via proton symport (periplasm)
   H+ [periplasm] + Xanthine [periplasm] → H+ [cytosol] + Xanthine [cytosol]
   Genes: k141_118_26 or k141_81_121

180. Xanthosine transport via proton symport (periplasm)
   H+ [periplasm] + Xanthosine [periplasm] → H+ [cytosol] + Xanthosine [cytosol]
   Genes: k141_12_56

181. D-xylose transport in via proton symport (periplasm)
   H+ [periplasm] + D-Xylose [periplasm] → H+ [cytosol] + D-Xylose [cytosol]
   Genes: k141_12_120 or k141_86_90

182. 4-hydroxybenzoate transport out via antiporter
   4-Hydroxybenzoate [cytosol] + H+ [periplasm] → 4-Hydroxybenzoate [periplasm] + H+ [cytosol]
   Genes: k141_25_1

183. UHBZ1t LPAREN pp RPAREN
   4-Hydroxybenzoate [periplasm] + H+ [periplasm] → 4-Hydroxybenzoate [cytosol] + H+ [cytosol]

184. Autoinducer-2 ABC transporter
   ATP [cytosol] + H2O [cytosol] + (2R,4S)-2-methyl-2,3,3,4-tetrahydroxytetrahydrofuran [periplasm] → ADP [cytosol] + H+ [cytosol] + (2R,4S)-2-methyl-2,3,3,4-tetrahydroxytetrahydrofuran [cytosol] + Phosphate [cytosol]
   Genes: k141_49_27

185. Quorum signal AI-2 exporter
   (2R,4S)-2-methyl-2,3,3,4-tetrahydroxytetrahydrofuran [cytosol] → (2R,4S)-2-methyl-2,3,3,4-tetrahydroxytetrahydrofuran [periplasm]

186. L-arabinose transport via ABC system (periplasm), EC 3.6.3.17
   L-Arabinose [periplasm] + ATP [cytosol] + H2O [cytosol] → ADP [cytosol] + L-Arabinose [cytosol] + H+ [cytosol] + Phosphate [cytosol]
   Genes: k141_137_201 or k141_97_18

187. L-arabinose transport via proton antiport (periplasm)
   L-Arabinose [cytosol] + H+ [periplasm] → L-Arabinose [periplasm] + H+ [cytosol]
   Genes: k141_72_28

188. L-arabinose transport via proton symport (periplasm)
   L-Arabinose [periplasm] + H+ [periplasm] → L-Arabinose [cytosol] + H+ [cytosol]
   Genes: k141_98_104

189. Arsenate reversible transport via symport (periplasm)
   Arsenate [periplasm] + H+ [periplasm] → Arsenate [cytosol] + H+ [cytosol]
   Genes: k141_15_34

190. Arsenate transporter via sodium antiport (periplasm)
   Arsenate [cytosol] + Sodium [periplasm] → Arsenate [periplasm] + Sodium [cytosol]
   Genes: k141_86_81

191. Cadmium (Cd+2) transport out via proton antiport (periplasm)
   Cadmium [cytosol] + H+ [periplasm] + Potassium [periplasm] → Cadmium [periplasm] + H+ [cytosol] + Potassium [cytosol]
   Genes: k141_103_16 or (k141_137_205 and k141_81_127)

192. Ammonium transport out via K+ antiport (periplasm)
   Potassium [cytosol] + Ammonium [periplasm] → Potassium [periplasm] + Ammonium [cytosol]
   Genes: k141_49_8

193. Cobalt transport out via proton antiporter (periplasm)
   Co2+ [cytosol] + H+ [periplasm] + Potassium [periplasm] → Co2+ [periplasm] + H+ [cytosol] + Potassium [cytosol]
   Genes: k141_103_16 or (k141_137_205 and k141_81_127)

194. Iron(II) transport out via antiport (periplasm)
   Fe2+ [cytosol] + H+ [periplasm] + Potassium [periplasm] → Fe2+ [periplasm] + H+ [cytosol] + Potassium [cytosol]
   Genes: k141_103_16 or (k141_137_205 and k141_81_127)

195. Iron (II) transport via ABC system (GTP) (periplasm)
   Fe2+ [periplasm] + GTP [cytosol] + H2O [cytosol] → Fe2+ [cytosol] + GDP [cytosol] + H+ [cytosol] + Phosphate [cytosol]
   Genes: k141_69_199

196. H+/K+ gastric/non-gastric P-ATPase and ABC ATPase (periplasm), EC 3.6.3.10, 3.6.3.12
   ATP [cytosol] + H2O [cytosol] + Potassium [periplasm] → ADP [cytosol] + H+ [periplasm] + Potassium [cytosol] + Phosphate [cytosol]
   Genes: k141_16_1 and k141_16_2 and k141_16_3

197. Nickel transport out via antiport (periplasm)
   H+ [periplasm] + Potassium [periplasm] + Nickel [cytosol] → H+ [cytosol] + Potassium [cytosol] + Nickel [periplasm]
   Genes: k141_103_16 or (k141_137_205 and k141_81_127)

198. Zinc transport out via antiport (periplasm)
   H+ [periplasm] + Potassium [periplasm] + Zinc [cytosol] → H+ [cytosol] + Potassium [cytosol] + Zinc [periplasm]
   Genes: k141_103_16 or (k141_137_205 and k141_81_127)

199. D-carnitine transport via ABC system (periplasm)
   ATP [cytosol] + D-Carnitine [periplasm] + H2O [cytosol] → ADP [cytosol] + D-Carnitine [cytosol] + H+ [cytosol] + Phosphate [cytosol]
   Genes: (k141_128_6 and k141_128_7) or (k141_128_5 and k141_128_6 and k141_128_7)

200. L-carnitine/D-carnitine antiporter (periplasm)
   D-Carnitine [cytosol] + L-Carnitine [periplasm] → D-Carnitine [periplasm] + L-Carnitine [cytosol]

201. Chromate transport via ABC system (periplasm)
   ATP [cytosol] + Chromate [periplasm] + H2O [cytosol] → ADP [cytosol] + Chromate [cytosol] + H+ [cytosol] + Phosphate [cytosol]
   Genes: k141_52_113

202. Chromate transport out via proton antiport (cytoplasm to periplasm)
   Chromate [cytosol] + H+ [periplasm] → Chromate [periplasm] + H+ [cytosol]
   Genes: k141_127_10

203. L-cysteine export via ABC system (cytoplasm to periplasm), EC 3.6.3.21
   ATP [cytosol] + L-Cysteine [cytosol] + H2O [cytosol] → ADP [cytosol] + L-Cysteine [periplasm] + H+ [cytosol] + Phosphate [cytosol]
   Genes: k141_12_14 or k141_133_32 or (k141_11_29 and k141_12_14) or (k141_11_29 and k141_133_32) or (k141_11_29 and k141_8_42)

204. L-cysteine uptake via ABC system (periplasm), EC 3.6.3.21
   ATP [cytosol] + L-Cysteine [periplasm] + H2O [cytosol] → ADP [cytosol] + L-Cysteine [cytosol] + H+ [cytosol] + Phosphate [cytosol]
   Genes: k141_133_11

205. D-arabinose transport via ABC system (periplasm)
   D Arabinose [periplasm] + ATP [cytosol] + H2O [cytosol] → ADP [cytosol] + D Arabinose [cytosol] + H+ [cytosol] + Phosphate [cytosol]
   Genes: k141_97_18

206. D-arabinose transport via proton antiport (periplasm)
   D Arabinose [cytosol] + H+ [periplasm] → D Arabinose [periplasm] + H+ [cytosol]
   Genes: k141_72_28

207. D-arabinose transport via proton symport (periplasm)
   D Arabinose [periplasm] + H+ [periplasm] → D Arabinose [cytosol] + H+ [cytosol]
   Genes: k141_98_104

208. Glycine betaine transport via ABC system (periplasm)
   ATP [cytosol] + Glycine betaine [periplasm] + H2O [cytosol] → ADP [cytosol] + Glycine betaine [cytosol] + H+ [cytosol] + Phosphate [cytosol]
   Genes: k141_128_7 or (k141_128_6 and k141_128_7) or (k141_128_5 and k141_128_6 and k141_128_7)

209. Glycine betaine transport via proton antiport (periplasm)
   Glycine betaine [cytosol] + H+ [periplasm] → Glycine betaine [periplasm] + H+ [cytosol]

210. Glycine transport in via sodium symport (periplasm)
   Glycine [periplasm] + Sodium [periplasm] → Glycine [cytosol] + Sodium [cytosol]
   Genes: k141_118_29

211. Glycine transport via facillitated diffusion
   Glycine [cytosol] ⇌ Glycine [periplasm]
   Genes: k141_79_166

212. Glutathione export via ABC system (cytoplasm to periplasm)
   ATP [cytosol] + Reduced glutathione [cytosol] + H2O [cytosol] → ADP [cytosol] + Reduced glutathione [periplasm] + H+ [cytosol] + Phosphate [cytosol]
   Genes: k141_12_14 or k141_133_32 or (k141_11_29 and k141_12_14) or (k141_11_29 and k141_133_32) or (k141_11_29 and k141_8_42)

213. Reduced glutathione via ABC system (periplasm)
   ATP [cytosol] + Reduced glutathione [periplasm] + H2O [cytosol] → ADP [cytosol] + Reduced glutathione [cytosol] + H+ [cytosol] + Phosphate [cytosol]
   Genes: k141_89_2

214. L-lysine transport via ABC system (periplasm), EC 3.6.3.21
   ATP [cytosol] + H2O [cytosol] + L-Lysine [periplasm] → ADP [cytosol] + H+ [cytosol] + L-Lysine [cytosol] + Phosphate [cytosol]
   Genes: k141_133_11 or k141_52_113

215. L-lysine transport out via proton antiport (cytoplasm to periplasm)
   H+ [periplasm] + L-Lysine [cytosol] → H+ [cytosol] + L-Lysine [periplasm]
   Genes: k141_81_85

216. Melibiose transport in via symport (periplasm)
   H+ [periplasm] + Melibiose [periplasm] → H+ [cytosol] + Melibiose [cytosol]

217. Melibiose transport in via antiport (periplasm)
   H+ [periplasm] + Melibiose [cytosol] → H+ [cytosol] + Melibiose [periplasm]
   Genes: k141_72_28

218. Manganese transport in via permease (no H+)
   Manganese [cytosol] → Manganese [periplasm]
   Genes: k141_113_177

219. Manganese (Mn+2) transport in via proton symport (periplasm)
   H+ [periplasm] + Manganese [periplasm] → H+ [cytosol] + Manganese [cytosol]
   Genes: k141_27_14 or k141_87_59

220. Protoheme transport via ABC system  periplasm to cytosol
   ATP [cytosol] + H2O [cytosol] + Protoheme [periplasm] → ADP [cytosol] + H+ [cytosol] + Protoheme [cytosol] + Phosphate [cytosol]
   Genes: k141_137_264 and k141_96_87

221. Protoheme transport via ABC system (periplasm), EC 3.6.3.41
   ATP [cytosol] + H2O [cytosol] + Protoheme [cytosol] → ADP [cytosol] + H+ [cytosol] + Protoheme [periplasm] + Phosphate [cytosol]
   Genes: k141_89_2

222. Spermidine transport via ABC system (periplasm), EC 3.6.3.31
   ATP [cytosol] + H2O [cytosol] + Spermidine [periplasm] → ADP [cytosol] + H+ [cytosol] + Phosphate [cytosol] + Spermidine [cytosol]
   Genes: k141_8_27 or (k141_8_25 and k141_8_27) or (k141_8_26 and k141_8_27) or (k141_8_25 and k141_8_26 and k141_8_27)

223. Spermidine transport out via proton antiport (periplasm)
   H+ [periplasm] + Spermidine [cytosol] → H+ [cytosol] + Spermidine [periplasm]

Subsystem: Transport, Inner Membrane